Pathway: Metabolic pathways - Bicyclus anynana (squinting bush brown) (part 4 of 9)
KEGG pathway bany01100
Organism: Bicyclus anynana (squinting bush brown) (Eukaryotes > Animals > Insects > Lepidoptera)
Derived from the reference map by orthology, which does not show that the pathway is active here.

[Photorespiration (module M00532, partly present)]
(4) Hydrogen peroxide => Oxygen. 2 Hydrogen peroxide <=> Oxygen + 2 H2O (R00009, EC 1.11.1.6). Catalysed by catalase: 112045077, 112045078, 112045081, 112045082, 112045083, 112045084, 112045088, 112045089, 112045099, 112045100, Cat (112047824), 112048095, 112048107, 112048108, 112048109, 112048111, 112051522, 112051532, 112053139, 112053145, 112053146, 128198263, 128198264, 128198265.
(5) From the product of step 3: Glyoxylate + L-Glutamate <=> 2-Oxoglutarate + Glycine. Glycine + 2-Oxoglutarate <=> Glyoxylate + L-Glutamate (R00372, EC 2.6.1.44). Catalysed by alanine-glyoxylate transaminase / (R)-3-amino-2-methylpropionate-pyruvate transaminase: 112046799; alanine-glyoxylate transaminase / serine-glyoxylate transaminase / serine-pyruvate transaminase: Agxt (112056693).
- Alternative to step 5: Glyoxylate <=> Glycine. L-Alanine + Glyoxylate <=> Pyruvate + Glycine (R00369, EC 2.6.1.44). Catalysed by alanine-glyoxylate transaminase / (R)-3-amino-2-methylpropionate-pyruvate transaminase: 112046799; alanine-glyoxylate transaminase / serine-glyoxylate transaminase / serine-pyruvate transaminase: Agxt.
(6) Glycine <=> L-Serine. Reaction R00945 (Shmt), as in step 1 of module M00141.
(7) L-Serine + Glyoxylate <=> Hydroxypyruvate + Glycine (R00588, EC 2.6.1.45). Catalysed by alanine-glyoxylate transaminase / serine-glyoxylate transaminase / serine-pyruvate transaminase: Agxt.
(8) Hydroxypyruvate <=> D-Glycerate. D-Glycerate + NAD+ <=> Hydroxypyruvate + NADH + H+ (R01388, EC 1.1.1.81). Catalysed by glyoxylate/hydroxypyruvate reductase: 112057596. Alternatively: D-Glycerate + NADP+ <=> Hydroxypyruvate + NADPH + H+ (R01392, EC 1.1.1.79, 1.1.1.81). Catalysed by glyoxylate/hydroxypyruvate reductase: 112057596.
(9) D-Glycerate <=> 3-Phospho-D-glycerate. Reaction R01514. No gene is listed for this step.
(10) From the product of step 7: Glycine <=> Ammonia. Reaction R01221 (112046563, DLDH, 112055490, ppl), as in step 4 of module M00621.

[Tetrahydrofolate biosynthesis, GTP => THF (module M00126, partly present)]
(1) GTP <=> Formamidopyrimidine nucleoside triphosphate. Reaction R00428 (Pu), as in step 1 of module M00842.
(2) Formamidopyrimidine nucleoside triphosphate <=> 2,5-Diaminopyrimidine nucleoside triphosphate. Reaction R05046 (Pu), as in step 2 of module M00842.
(3) 2,5-Diaminopyrimidine nucleoside triphosphate <=> 2,5-Diamino-6-(5'-triphosphoryl-3',4'-trihydroxy-2'-oxopentyl)-amino-4-oxopyrimidine. Reaction R05048 (Pu), as in step 3 of module M00842.
(4) 2,5-Diamino-6-(5'-triphosphoryl-3',4'-trihydroxy-2'-oxopentyl)-amino-4-oxopyrimidine <=> 7,8-Dihydroneopterin 3'-triphosphate. Reaction R04639 (Pu), as in step 4 of module M00842.
(5) 7,8-Dihydroneopterin 3'-triphosphate <=> Dihydroneopterin phosphate. Reaction R04638. No gene is listed for this step.
(6) Dihydroneopterin phosphate <=> 7,8-Dihydroneopterin. Reaction R04621. No gene is listed for this step.
- Alternative to steps 5-6: 7,8-Dihydroneopterin 3'-triphosphate <=> 7,8-Dihydroneopterin. 7,8-Dihydroneopterin 3'-triphosphate + 3 H2O <=> 7,8-Dihydroneopterin + 3 Orthophosphate (R04620, EC 3.1.3.1). Catalysed by alkaline phosphatase: 112045012, 112052490, 112052495, 112054408, 112055780, 112055781, 112057927.
(7) 7,8-Dihydroneopterin <=> 6-(Hydroxymethyl)-7,8-dihydropterin. Reaction R03504. No gene is listed for this step.
(8) 6-(Hydroxymethyl)-7,8-dihydropterin <=> 6-Hydroxymethyl-7,8-dihydropterin diphosphate. Reaction R03503. No gene is listed for this step.
(9) From the product of step 7: 6-(Hydroxymethyl)-7,8-dihydropterin <=> Dihydropteroate. Reaction R03066. No gene is listed for this step.
(10) From the product of step 8: 6-Hydroxymethyl-7,8-dihydropterin diphosphate <=> Dihydropteroate. Reaction R03067. No gene is listed for this step.
(11) Dihydropteroate <=> Dihydrofolate. ATP + Dihydropteroate + L-Glutamate <=> ADP + Orthophosphate + Dihydrofolate (R02237, EC 6.3.2.17). Catalysed by folylpolyglutamate synthase: 112054594.
(12) Dihydrofolate <=> Tetrahydrofolate. Tetrahydrofolate + NAD+ <=> Dihydrofolate + NADH + H+ (R00936, EC 1.5.1.3). Catalysed by dihydrofolate reductase: Dhfr (112051612). Alternatively: Tetrahydrofolate + NADP+ <=> Dihydrofolate + NADPH + H+ (R00939, EC 1.5.1.3). Catalysed by dihydrofolate reductase: Dhfr.

[Methionine salvage pathway (module M00034, partly present)]
(1) L-Methionine <=> S-Adenosyl-L-methionine. Reaction R00177 (Sam-S), as in step 1 of module M00035.
(2) S-Adenosyl-L-methionine <=> S-Adenosylmethioninamine. S-Adenosyl-L-methionine + H+ <=> S-Adenosylmethioninamine + CO2 (R00178, EC 4.1.1.50). Catalysed by S-adenosylmethionine decarboxylase: SamDC (112049231).
(3) S-Adenosylmethioninamine <=> 5'-Methylthioadenosine. S-Adenosylmethioninamine + Putrescine <=> 5'-Methylthioadenosine + Spermidine (R01920, EC 2.5.1.16). Catalysed by spermidine synthase: SpdS (112049574).
(4) 5'-Methylthioadenosine <=> 5-Methylthio-D-ribose. Reaction R01401. No gene is listed for this step.
(5) 5-Methylthio-D-ribose <=> S-Methyl-5-thio-D-ribose 1-phosphate. Reaction R04143. No gene is listed for this step.
- Alternative to steps 4-5: 5'-Methylthioadenosine <=> S-Methyl-5-thio-D-ribose 1-phosphate. 5'-Methylthioadenosine + Orthophosphate <=> Adenine + S-Methyl-5-thio-D-ribose 1-phosphate (R01402, EC 2.4.2.28). Catalysed by 5'-methylthioadenosine phosphorylase: Mtap (112046856).
(6) S-Methyl-5-thio-D-ribose 1-phosphate <=> S-Methyl-5-thio-D-ribulose 1-phosphate (R04420, EC 5.3.1.23). Catalysed by methylthioribose-1-phosphate isomerase: 112052850.
(7) S-Methyl-5-thio-D-ribulose 1-phosphate <=> 2,3-Diketo-5-methylthiopentyl-1-phosphate. S-Methyl-5-thio-D-ribulose 1-phosphate <=> 2,3-Diketo-5-methylthiopentyl-1-phosphate + H2O (R07392, EC 4.2.1.109). Catalysed by methylthioribulose-1-phosphate dehydratase: 112058077.
(8) 2,3-Diketo-5-methylthiopentyl-1-phosphate <=> 2-Hydroxy-3-keto-5-methylthiopentenyl-1-phosphate. Reaction R07393. No gene is listed for this step.
(9) 2-Hydroxy-3-keto-5-methylthiopentenyl-1-phosphate <=> 1,2-Dihydroxy-5-(methylthio)pent-1-en-3-one. Reaction R07394. No gene is listed for this step.
(10) 1,2-Dihydroxy-5-(methylthio)pent-1-en-3-one <=> 4-Methylthio-2-oxobutanoic acid. 1,2-Dihydroxy-5-(methylthio)pent-1-en-3-one + Oxygen <=> 4-Methylthio-2-oxobutanoic acid + Formate (R07364, EC 1.13.11.54). Catalysed by 1,2-dihydroxy-3-keto-5-methylthiopentene dioxygenase: Adi1 (112054486).
(11) 4-Methylthio-2-oxobutanoic acid <=> L-Methionine. 4-Methylthio-2-oxobutanoic acid + L-Glutamate <=> L-Methionine + 2-Oxoglutarate (R07396, EC 2.6.1.5). Catalysed by tyrosine aminotransferase: Tat.

[GPI-anchor biosynthesis, core oligosaccharide (module M00065, partly present)]
(1) 1-Phosphatidyl-D-myo-inositol <=> (GlcNAc)1 (Ino-P)1. UDP-N-acetyl-D-glucosamine + 1-Phosphatidyl-D-myo-inositol <=> UDP + G00143 (R05916, EC 2.4.1.198). Catalysed by phosphatidylinositol N-acetylglucosaminyltransferase subunit A: PIG-A (112053479); phosphatidylinositol N-acetylglucosaminyltransferase subunit H: 112047198; phosphatidylinositol N-acetylglucosaminyltransferase subunit Q: PIG-Q (112048151); phosphatidylinositol N-acetylglucosaminyltransferase subunit P: PIG-P (112052723).
(2) (GlcNAc)1 (Ino-P)1 <=> (GlcN)1 (Ino-P)1. G00143 + H2O <=> G00144 + Acetate (R05917, EC 3.5.1.89). Catalysed by N-acetylglucosaminylphosphatidylinositol deacetylase: PIG-L (112048429).
(3) (GlcN)1 (Ino-P)1 <=> (GlcN)1 (Ino(acyl)-P)1. G00144 + Palmitoyl-CoA <=> G00145 + CoA (R05918, EC 2.3.-.-). Catalysed by glucosaminylphosphatidylinositol acyltransferase: 112051864.
(4) (GlcN)1 (Ino(acyl)-P)1 <=> (GlcN)1 (Ino(acyl)-P)1 (Man)1. Dolichyl phosphate D-mannose + G00145 <=> Dolichyl phosphate + G00146 (R05919, EC 2.4.1.-). Catalysed by GPI mannosyltransferase 1 subunit M: PIG-M (112051197); GPI mannosyltransferase 1 subunit X: PIG-X (112057659).
(5) (GlcN)1 (Ino(acyl)-P)1 (Man)1 <=> (GlcN)1 (Ino(acyl)-P)1 (Man)2. G00146 + Dolichyl phosphate D-mannose <=> G13128 + Dolichyl phosphate (R12350, EC 2.4.1.-). Catalysed by GPI mannosyltransferase 2: PIG-V (112057569).
(6) (GlcN)1 (Ino(acyl)-P)1 (Man)2 <=> (GlcN)1 (Ino(acyl)-P)1 (Man)2 (EtN)1 (P)1. G13128 + Phosphatidylethanolamine <=> G00148 + 1,2-Diacyl-sn-glycerol (R12351, EC 2.7.-.-). Catalysed by GPI ethanolamine phosphate transferase 1: PIG-N (112049630).
(7) (GlcN)1 (Ino(acyl)-P)1 (Man)2 (EtN)1 (P)1 <=> (GlcN)1 (Ino(acyl)-P)1 (Man)3 (EtN)1 (P)1. Reaction R05922. No gene is listed for this step.
(8) (GlcN)1 (Ino(acyl)-P)1 (Man)3 (EtN)1 (P)1 <=> (GlcN)1 (Ino(acyl)-P)1 (Man)3 (EtN)2 (P)2. Phosphatidylethanolamine + G00149 <=> 1,2-Diacyl-sn-glycerol + G13044 (R08107, EC 2.7.-.-). Catalysed by GPI ethanolamine phosphate transferase 2/3 subunit F: PIG-F (112047698); GPI ethanolamine phosphate transferase 3 subunit O: PIG-O (112057978).
(9) (GlcN)1 (Ino(acyl)-P)1 (Man)3 (EtN)2 (P)2 <=> (GlcN)1 (Ino(acyl)-P)1 (Man)3 (EtN)3 (P)3. Phosphatidylethanolamine + G13044 <=> 1,2-Diacyl-sn-glycerol + G13152 (R12702, EC 2.7.-.-). Catalysed by GPI ethanolamine phosphate transferase 2/3 subunit F: PIG-F; ethanolamine phosphate transferase 2 subunit G: PIG-G (112042922).

[Heparan sulfate degradation (module M00078, partly present)]
(1) Heparan sulfate <=> (GlcA)2 (GlcN)1 (GlcNAc)1 (LIdoA)1 (S)4. Heparan sulfate + H2O <=> Heparan sulfate + G13034 (R07811, EC 3.2.1.166). Catalysed by heparanase: Hepa (112042805).
(2) (GlcA)2 (GlcN)1 (GlcNAc)1 (LIdoA)1 (S)4 <=> (GlcA)2 (GlcN)1 (GlcNAc)1 (LIdoA)1 (S)3. G13034 + H2O <=> G13035 + Sulfate (R07812, EC 3.1.6.13). Catalysed by iduronate 2-sulfatase: Ids (112046670).
(3) (GlcA)2 (GlcN)1 (GlcNAc)1 (LIdoA)1 (S)3 <=> (GlcA)2 (GlcN)1 (GlcNAc)1 (S)3. Reaction R07813. No gene is listed for this step.
(4) (GlcA)2 (GlcN)1 (GlcNAc)1 (S)3 <=> (GlcA)2 (GlcN)1 (GlcNAc)1 (S)2. G13036 + H2O <=> G13037 + Sulfate (R07814, EC 3.10.1.1). Catalysed by N-sulfoglucosamine sulfohydrolase: Sgsh (112051443).
(5) (GlcA)2 (GlcN)1 (GlcNAc)1 (S)2 <=> (GlcA)2 (GlcNAc)2 (S)2. Acetyl-CoA + G13037 <=> CoA + G13038 (R07815, EC 2.3.1.78). Catalysed by heparan-alpha-glucosaminide N-acetyltransferase: 112050245, Hgsnat (112053619).
(6) (GlcA)2 (GlcNAc)2 (S)2 <=> (GlcA)2 (GlcNAc)1 (S)2. G13038 + H2O <=> G13039 + N-Acetyl-D-glucosamine (R07816, EC 3.2.1.50). Catalysed by alpha-N-acetylglucosaminidase: Naglu (112054818).
(7) (GlcA)2 (GlcNAc)1 (S)2 <=> (GlcA)2 (GlcNAc)1 (S)1. Reaction R07817. No gene is listed for this step.
(8) (GlcA)2 (GlcNAc)1 (S)1 <=> (GlcA)1 (GlcNAc)1 (S)1. G13040 + H2O <=> G09660 + D-Glucuronate (R07818, EC 3.2.1.31). Catalysed by beta-glucuronidase: 112051739.
(9) (GlcA)1 (GlcNAc)1 (S)1 <=> (GlcA)1 (GlcNAc)1. G09660 + H2O <=> G02632 + Sulfate (R07819, EC 3.1.6.14). Catalysed by N-acetylglucosamine-6-sulfatase: 112052677.

[De novo pyrimidine biosynthesis, glutamine (+ PRPP) => UMP (module M00051, partly present)]
(1) L-Glutamine <=> Carbamoyl phosphate. 2 ATP + L-Glutamine + HCO3- + H2O <=> 2 ADP + Orthophosphate + L-Glutamate + Carbamoyl phosphate (R00575, EC 6.3.5.5). Catalysed by carbamoyl-phosphate synthase / aspartate carbamoyltransferase / dihydroorotase: rudimentary (112051973).
(2) Carbamoyl phosphate <=> N-Carbamoyl-L-aspartate. Carbamoyl phosphate + L-Aspartate <=> Orthophosphate + N-Carbamoyl-L-aspartate (R01397, EC 2.1.3.2). Catalysed by carbamoyl-phosphate synthase / aspartate carbamoyltransferase / dihydroorotase: rudimentary.
(3) N-Carbamoyl-L-aspartate <=> (S)-Dihydroorotate. (S)-Dihydroorotate + H2O <=> N-Carbamoyl-L-aspartate (R01993, EC 3.5.2.3). Catalysed by carbamoyl-phosphate synthase / aspartate carbamoyltransferase / dihydroorotase: rudimentary.
(4) (S)-Dihydroorotate <=> Orotate. (S)-Dihydroorotate + Quinone <=> Orotate + Hydroquinone (R01868, EC 1.3.5.2). Catalysed by dihydroorotate dehydrogenase: Dhod (112046083).
(5) Orotate + 5-Phospho-alpha-D-ribose 1-diphosphate <=> Orotidine 5'-phosphate. Orotidine 5'-phosphate + Diphosphate <=> Orotate + 5-Phospho-alpha-D-ribose 1-diphosphate (R01870, EC 2.4.2.10). Catalysed by uridine monophosphate synthetase: r-l (112049889).
(6) Orotidine 5'-phosphate <=> UMP. Orotidine 5'-phosphate <=> UMP + CO2 (R00965, EC 4.1.1.23). Catalysed by uridine monophosphate synthetase: r-l.

[C5 isoprenoid biosynthesis, mevalonate pathway (module M00095, partly present)]
(1) Acetyl-CoA <=> Acetoacetyl-CoA. Reaction R00238 (Acat1, 112045444, 112047648, 112047649, yip2, Mtpbeta), as in step 28 of module M00087.
(2) Acetoacetyl-CoA + Acetyl-CoA <=> (S)-3-Hydroxy-3-methylglutaryl-CoA. (S)-3-Hydroxy-3-methylglutaryl-CoA + CoA <=> Acetyl-CoA + H2O + Acetoacetyl-CoA (R01978, EC 2.3.3.10). Catalysed by hydroxymethylglutaryl-CoA synthase: Hmg-s (112046738).
(3) (S)-3-Hydroxy-3-methylglutaryl-CoA <=> (R)-Mevalonate. (R)-Mevalonate + CoA + 2 NADP+ <=> (S)-3-Hydroxy-3-methylglutaryl-CoA + 2 NADPH + 2 H+ (R02082, EC 1.1.1.34). Catalysed by hydroxymethylglutaryl-CoA reductase (NADPH): Hmgcr (112053778).
(4) (R)-Mevalonate <=> (R)-5-Phosphomevalonate. Reaction R02245. No gene is listed for this step.
(5) (R)-5-Phosphomevalonate <=> (R)-5-Diphosphomevalonate. ATP + (R)-5-Phosphomevalonate <=> ADP + (R)-5-Diphosphomevalonate (R03245, EC 2.7.4.2). Catalysed by phosphomevalonate kinase: Mpk (112044422).
(6) (R)-5-Diphosphomevalonate <=> Isopentenyl diphosphate. ATP + (R)-5-Diphosphomevalonate <=> ADP + Orthophosphate + Isopentenyl diphosphate + CO2 (R01121, EC 4.1.1.33). Catalysed by diphosphomevalonate decarboxylase: Mvd (112044612).
(7) Isopentenyl diphosphate <=> Dimethylallyl diphosphate (R01123, EC 5.3.3.2). Catalysed by isopentenyl-diphosphate Delta-isomerase: Idi (112043492).

[beta-Oxidation, peroxisome, VLCFA (module M00861, partly present)]
(1) (6Z,9Z,12Z,15Z,18Z,21Z)-Tetracosahexaenoyl-CoA => (2E,6Z,9Z,12Z,15Z,18Z,21Z)-Tetracosaheptaenoyl-CoA. Reaction R07934. No gene is listed for this step.
(2) (2E,6Z,9Z,12Z,15Z,18Z,21Z)-Tetracosaheptaenoyl-CoA => (3R,6Z,9Z,12Z,15Z,18Z,21Z)-3-Hydroxytetracosahexaenoyl-CoA. (3R,6Z,9Z,12Z,15Z,18Z,21Z)-3-Hydroxytetracosahexaenoyl-CoA <=> (2E,6Z,9Z,12Z,15Z,18Z,21Z)-Tetracosaheptaenoyl-CoA + H2O (R07935, EC 4.2.1.119). Catalysed by (3R)-3-hydroxyacyl-CoA dehydrogenase / 3a,7a,12a-trihydroxy-5b-cholest-24-enoyl-CoA hydratase / enoyl-CoA hydratase 2: Mfe2 (112057966).
(3) (3R,6Z,9Z,12Z,15Z,18Z,21Z)-3-Hydroxytetracosahexaenoyl-CoA => (6Z,9Z,12Z,15Z,18Z,21Z)-3-Oxotetracosahexaenoyl-CoA. (3R,6Z,9Z,12Z,15Z,18Z,21Z)-3-Hydroxytetracosahexaenoyl-CoA + NAD+ <=> (6Z,9Z,12Z,15Z,18Z,21Z)-3-Oxotetracosahexaenoyl-CoA + NADH + H+ (R07936, EC 1.1.1.-). Catalysed by (3R)-3-hydroxyacyl-CoA dehydrogenase / 3a,7a,12a-trihydroxy-5b-cholest-24-enoyl-CoA hydratase / enoyl-CoA hydratase 2: Mfe2.
(4) (6Z,9Z,12Z,15Z,18Z,21Z)-3-Oxotetracosahexaenoyl-CoA => (4Z,7Z,10Z,13Z,16Z,19Z)-Docosahexaenoyl-CoA. (4Z,7Z,10Z,13Z,16Z,19Z)-Docosahexaenoyl-CoA + Acetyl-CoA <=> CoA + (6Z,9Z,12Z,15Z,18Z,21Z)-3-Oxotetracosahexaenoyl-CoA (R07937, EC 2.3.1.176). Catalysed by sterol carrier protein 2: ScpX (112050646).
(5) New starting compound: (6Z,9Z,12Z,15Z,18Z)-Tetracosapentaenoyl-CoA => (2E,6Z,9Z,12Z,15Z,18Z)-Tetracosahexaenoyl-CoA. Reaction R07950. No gene is listed for this step.
(6) (2E,6Z,9Z,12Z,15Z,18Z)-Tetracosahexaenoyl-CoA => (3R,6Z,9Z,12Z,15Z,18Z)-3-Hydroxytetracosapentaenoyl-CoA. (3R,6Z,9Z,12Z,15Z,18Z)-3-Hydroxytetracosapentaenoyl-CoA <=> (2E,6Z,9Z,12Z,15Z,18Z)-Tetracosahexaenoyl-CoA + H2O (R07951, EC 4.2.1.119). Catalysed by (3R)-3-hydroxyacyl-CoA dehydrogenase / 3a,7a,12a-trihydroxy-5b-cholest-24-enoyl-CoA hydratase / enoyl-CoA hydratase 2: Mfe2.
(7) (3R,6Z,9Z,12Z,15Z,18Z)-3-Hydroxytetracosapentaenoyl-CoA => (6Z,9Z,12Z,15Z,18Z)-3-Oxotetracosapentaenoyl-CoA. (3R,6Z,9Z,12Z,15Z,18Z)-3-Hydroxytetracosapentaenoyl-CoA + NAD+ <=> (6Z,9Z,12Z,15Z,18Z)-3-Oxotetracosapentaenoyl-CoA + NADH + H+ (R07952, EC 1.1.1.-). Catalysed by (3R)-3-hydroxyacyl-CoA dehydrogenase / 3a,7a,12a-trihydroxy-5b-cholest-24-enoyl-CoA hydratase / enoyl-CoA hydratase 2: Mfe2.
(8) (6Z,9Z,12Z,15Z,18Z)-3-Oxotetracosapentaenoyl-CoA => (4Z,7Z,10Z,13Z,16Z)-Docosapentaenoyl-CoA. (4Z,7Z,10Z,13Z,16Z)-Docosapentaenoyl-CoA + Acetyl-CoA <=> CoA + (6Z,9Z,12Z,15Z,18Z)-3-Oxotetracosapentaenoyl-CoA (R07953, EC 2.3.1.176). Catalysed by sterol carrier protein 2: ScpX.

[beta-Oxidation, peroxisome, tri/dihydroxycholestanoyl-CoA => choloyl/chenodeoxycholoyl-CoA (module M00862, partly present)]
(1) (25S)-3alpha,7alpha,12alpha-Trihydroxy-5beta-cholestan-26-oyl-CoA <=> (24E)-3alpha,7alpha,12alpha-Trihydroxy-5beta-cholest-24-enoyl-CoA. Reaction R08735. No gene is listed for this step.
(2) (24E)-3alpha,7alpha,12alpha-Trihydroxy-5beta-cholest-24-enoyl-CoA <=> (24R,25R)-3alpha,7alpha,12alpha,24-Tetrahydroxy-5beta-cholestanoyl-CoA. (24R,25R)-3alpha,7alpha,12alpha,24-Tetrahydroxy-5beta-cholestanoyl-CoA <=> (24E)-3alpha,7alpha,12alpha-Trihydroxy-5beta-cholest-24-enoyl-CoA + H2O (R04813, EC 4.2.1.107). Catalysed by (3R)-3-hydroxyacyl-CoA dehydrogenase / 3a,7a,12a-trihydroxy-5b-cholest-24-enoyl-CoA hydratase / enoyl-CoA hydratase 2: Mfe2.
(3) (24R,25R)-3alpha,7alpha,12alpha,24-Tetrahydroxy-5beta-cholestanoyl-CoA <=> 3alpha,7alpha,12alpha-Trihydroxy-5beta-24-oxocholestanoyl-CoA. (24R,25R)-3alpha,7alpha,12alpha,24-Tetrahydroxy-5beta-cholestanoyl-CoA + NAD+ <=> 3alpha,7alpha,12alpha-Trihydroxy-5beta-24-oxocholestanoyl-CoA + NADH + H+ (R04812, EC 1.1.1.-). Catalysed by (3R)-3-hydroxyacyl-CoA dehydrogenase / 3a,7a,12a-trihydroxy-5b-cholest-24-enoyl-CoA hydratase / enoyl-CoA hydratase 2: Mfe2.
(4) 3alpha,7alpha,12alpha-Trihydroxy-5beta-24-oxocholestanoyl-CoA <=> Choloyl-CoA. Propanoyl-CoA + Choloyl-CoA <=> CoA + 3alpha,7alpha,12alpha-Trihydroxy-5beta-24-oxocholestanoyl-CoA (R03719, EC 2.3.1.176). Catalysed by sterol carrier protein 2: ScpX.
(5) New starting compound: (25S)-3alpha,7alpha-Dihydroxy-5beta-cholestanoyl-CoA <=> (24E)-3alpha,7alpha-Dihydroxy-5beta-cholest-24-enoyl-CoA. Reaction R08740. No gene is listed for this step.
(6) (24E)-3alpha,7alpha-Dihydroxy-5beta-cholest-24-enoyl-CoA <=> (24R,25R)-3alpha,7alpha,24-Trihydroxy-5beta-cholestanoyl-CoA. (24E)-3alpha,7alpha-Dihydroxy-5beta-cholest-24-enoyl-CoA + H2O <=> (24R,25R)-3alpha,7alpha,24-Trihydroxy-5beta-cholestanoyl-CoA (R04809, EC 4.2.1.107). Catalysed by (3R)-3-hydroxyacyl-CoA dehydrogenase / 3a,7a,12a-trihydroxy-5b-cholest-24-enoyl-CoA hydratase / enoyl-CoA hydratase 2: Mfe2.
(7) (24R,25R)-3alpha,7alpha,24-Trihydroxy-5beta-cholestanoyl-CoA <=> 3alpha,7alpha-Dihydroxy-5beta-24-oxocholestanoyl-CoA. (24R,25R)-3alpha,7alpha,24-Trihydroxy-5beta-cholestanoyl-CoA + NAD+ <=> 3alpha,7alpha-Dihydroxy-5beta-24-oxocholestanoyl-CoA + NADH + H+ (R04810, EC 1.1.1.-). Catalysed by (3R)-3-hydroxyacyl-CoA dehydrogenase / 3a,7a,12a-trihydroxy-5b-cholest-24-enoyl-CoA hydratase / enoyl-CoA hydratase 2: Mfe2.
(8) 3alpha,7alpha-Dihydroxy-5beta-24-oxocholestanoyl-CoA <=> Chenodeoxycholoyl-CoA. Propanoyl-CoA + Chenodeoxycholoyl-CoA <=> CoA + 3alpha,7alpha-Dihydroxy-5beta-24-oxocholestanoyl-CoA (R04811, EC 2.3.1.176). Catalysed by sterol carrier protein 2: ScpX.

[Heme biosynthesis, bacteria, glutamyl-tRNA => coproporphyrin III => heme (module M00926, partly present)]
(1) L-Glutamyl-tRNA(Glu) <=> (S)-4-Amino-5-oxopentanoate. Reaction R04109. No gene is listed for this step.
(2) (S)-4-Amino-5-oxopentanoate <=> 5-Aminolevulinate. Reaction R02272. No gene is listed for this step.
(3) 5-Aminolevulinate <=> Porphobilinogen. Reaction R00036 (112054597), as in step 2 of module M00868.
(4) Porphobilinogen <=> Hydroxymethylbilane. Reaction R00084 (l(3)02640), as in step 3 of module M00868.
(5) Hydroxymethylbilane <=> Uroporphyrinogen III. Reaction R03165 (Uros1), as in step 4 of module M00868.
(6) Uroporphyrinogen III <=> Coproporphyrinogen III. Reaction R03197 (Urod), as in step 5 of module M00868.
(7) Coproporphyrinogen III <=> Coproporphyrin III. Coproporphyrinogen III + 3 Oxygen <=> Coproporphyrin III + 3 Hydrogen peroxide (R04178, EC 1.3.3.15). Catalysed by protoporphyrinogen/coproporphyrinogen III oxidase: Ppox.
(8) Coproporphyrin III <=> Fe-coproporphyrin III. Fe-coproporphyrin III + 2 H+ <=> Coproporphyrin III + Fe2+ (R11329, EC 4.99.1.9). Catalysed by protoporphyrin/coproporphyrin ferrochelatase: FeCH.
(9) Fe-coproporphyrin III <=> Heme. Reaction R11522. No gene is listed for this step.

[NAD biosynthesis, tryptophan => quinolinate => NAD (module M00912, partly present)]
(1) L-Tryptophan <=> L-Formylkynurenine. L-Tryptophan + Oxygen <=> L-Formylkynurenine (R00678, EC 1.13.11.11). Catalysed by tryptophan 2,3-dioxygenase: vermilion (112056641).
(2) L-Formylkynurenine <=> L-Kynurenine. L-Formylkynurenine + H2O <=> Formate + L-Kynurenine (R01959, EC 3.5.1.9). Catalysed by arylformamidase: 112055308.
(3) L-Kynurenine <=> 3-Hydroxy-L-kynurenine. L-Kynurenine + Oxygen + NADPH + H+ <=> 3-Hydroxy-L-kynurenine + NADP+ + H2O (R01960, EC 1.14.13.9). Catalysed by kynurenine 3-monooxygenase: cn (112055866).
(4) 3-Hydroxy-L-kynurenine <=> 3-Hydroxyanthranilate. 3-Hydroxy-L-kynurenine + H2O <=> 3-Hydroxyanthranilate + L-Alanine (R02668, EC 3.7.1.3). Catalysed by kynureninase: Kynu (112046123).
(5) 3-Hydroxyanthranilate <=> 2-Amino-3-carboxymuconate semialdehyde. Reaction R02665. No gene is listed for this step.
(6) 2-Amino-3-carboxymuconate semialdehyde <=> Quinolinate. Quinolinate + H2O <=> 2-Amino-3-carboxymuconate semialdehyde (R04293). Non-enzymatic.
(7) Quinolinate <=> Nicotinate D-ribonucleotide. Reaction R03348. No gene is listed for this step.
(8) Nicotinate D-ribonucleotide <=> Deamino-NAD+. ATP + Nicotinate D-ribonucleotide <=> Diphosphate + Deamino-NAD+ (R03005, EC 2.7.7.1, 2.7.7.18). Catalysed by nicotinamide mononucleotide adenylyltransferase: Nmnat (112044009).
(9) Deamino-NAD+ <=> NAD+. ATP + Deamino-NAD+ + L-Glutamine + H2O <=> AMP + Diphosphate + NAD+ + L-Glutamate (R00257, EC 6.3.5.1). Catalysed by NAD+ synthase (glutamine-hydrolysing): Nadsyn (112043203).

[Catecholamine biosynthesis, tyrosine => dopamine => noradrenaline => adrenaline (module M00042, partly present)]
(1) L-Tyrosine <=> 3,4-Dihydroxy-L-phenylalanine. L-Tyrosine + Oxygen <=> 3,4-Dihydroxy-L-phenylalanine + H2O (R00731, EC 1.14.18.1). Catalysed by tyrosinase: 112056593. Alternatively: Tetrahydrobiopterin + L-Tyrosine + Oxygen <=> 3,4-Dihydroxy-L-phenylalanine + Dihydrobiopterin + H2O (R01815, EC 1.14.16.2). Catalysed by tyrosine 3-monooxygenase: ple (112049720).
(2) 3,4-Dihydroxy-L-phenylalanine <=> Dopamine. 3,4-Dihydroxy-L-phenylalanine <=> Dopamine + CO2 (R02080, EC 4.1.1.28). Catalysed by aromatic-L-amino-acid/L-tryptophan decarboxylase: 112051114.
(3) Dopamine <=> L-Noradrenaline. Dopamine + 2 Ascorbate + Oxygen <=> L-Noradrenaline + 2 Monodehydroascorbate + H2O (R02535, EC 1.14.17.1). Catalysed by dopamine beta-monooxygenase: Tbh (112048211).
(4) L-Noradrenaline <=> L-Adrenaline. Reaction R02533. No gene is listed for this step.

[Lipoic acid biosynthesis, plants and bacteria, octanoyl-ACP => dihydrolipoyl-E2/H (module M00881, partly present)]
(1) Octanoyl-[acp] <=> [Lipoyl-carrier protein E2]-N6-octanoyl-L-lysine. Octanoyl-[acp] + Lipoyl-carrier protein E2 <=> [Lipoyl-carrier protein E2]-N6-octanoyl-L-lysine + Acyl-carrier protein (R12427, EC 2.3.1.181). Catalysed by lipoyltransferase 1: Lipt1.
(2) [Lipoyl-carrier protein E2]-N6-octanoyl-L-lysine <=> Enzyme N6-(dihydrolipoyl)lysine. [Lipoyl-carrier protein E2]-N6-octanoyl-L-lysine + [Fe-S] cluster scaffold protein carrying a [4Fe-4S]2+ cluster + 2 S-Adenosyl-L-methionine + 2 Reduced [2Fe-2S] ferredoxin + 8 H+ <=> Enzyme N6-(dihydrolipoyl)lysine + [Fe-S] cluster scaffold protein + 2 Hydrogen sulfide + 4 Fe2+ + 2 L-Methionine + 2 5'-Deoxyadenosine + 2 Oxidized [2Fe-2S] ferredoxin (R12423, EC 2.8.1.8). Catalysed by lipoyl synthase: Las.
(3) From the substrate of step 1: Octanoyl-[acp] <=> [Glycine cleavage system H]-N6-octanoyl-L-lysine. Reaction R12428 (Lipt2), as in step 1 of module M00883.
(4) [Glycine cleavage system H]-N6-octanoyl-L-lysine <=> Dihydrolipoylprotein. Reaction R12424 (Las), as in step 2 of module M00883.

[Molybdenum cofactor biosynthesis, GTP => molybdenum cofactor (module M00880, partly present)]
(1) GTP <=> (8S)-3',8-Cyclo-7,8-dihydroguanosine 5'-triphosphate. GTP + S-Adenosyl-L-methionine + Reduced acceptor <=> (8S)-3',8-Cyclo-7,8-dihydroguanosine 5'-triphosphate + 5'-Deoxyadenosine + L-Methionine + Acceptor (R09394, EC 4.1.99.22). Catalysed by GTP 3',8-cyclase: Mocs1 (112044140).
(2) (8S)-3',8-Cyclo-7,8-dihydroguanosine 5'-triphosphate <=> Precursor Z. Reaction R11372. No gene is listed for this step.
(3) Precursor Z <=> Molybdopterin. Precursor Z + 2 Thiocarboxy-[sulfur-carrier protein] <=> Molybdopterin + 2 Sulfur-carrier protein (R09395, EC 2.8.1.12). Catalysed by molybdopterin synthase catalytic subunit: Mocs2B (112054438).
(4) Molybdopterin <=> Adenylated molybdopterin. ATP + Molybdopterin <=> Diphosphate + Adenylated molybdopterin (R09726, EC 2.7.7.75). Catalysed by gephyrin: cin (112049997).
(5) Adenylated molybdopterin <=> Molybdoenzyme molybdenum cofactor. Adenylated molybdopterin + Molybdate <=> Molybdoenzyme molybdenum cofactor + AMP + H2O (R09735, EC 2.10.1.1). Catalysed by gephyrin: cin.

[C10-C20 isoprenoid biosynthesis, bacteria (module M00364, partly present)]
(1) Dimethylallyl diphosphate + Isopentenyl diphosphate <=> Geranyl diphosphate. Dimethylallyl diphosphate + Isopentenyl diphosphate <=> Diphosphate + Geranyl diphosphate (R01658, EC 2.5.1.1). Catalysed by geranylgeranyl diphosphate synthase, type III: 112043458, 112043459, 112043484, qm (112043485), 112043500, 112043501, 112043502, 128198596.
(2) Geranyl diphosphate + Isopentenyl diphosphate <=> trans,trans-Farnesyl diphosphate. Geranyl diphosphate + Isopentenyl diphosphate <=> Diphosphate + trans,trans-Farnesyl diphosphate (R02003, EC 2.5.1.10). Catalysed by geranylgeranyl diphosphate synthase, type III: 112043458, 112043459, 112043484, qm, 112043500, 112043501, 112043502, 128198596.
(3) trans,trans-Farnesyl diphosphate + Isopentenyl diphosphate <=> Geranylgeranyl diphosphate. trans,trans-Farnesyl diphosphate + Isopentenyl diphosphate <=> Diphosphate + Geranylgeranyl diphosphate (R02061, EC 2.5.1.29). Catalysed by geranylgeranyl diphosphate synthase, type III: 112043458, 112043459, 112043484, qm, 112043500, 112043501, 112043502, 128198596.

[Inositol phosphate metabolism, Ins(1,3,4,5)P4 => Ins(1,3,4)P3 => myo-inositol (module M00131, partly present)]
(1) 1D-myo-Inositol 1,3,4,5-tetrakisphosphate <=> 1D-myo-Inositol 1,3,4-trisphosphate. 1D-myo-Inositol 1,3,4,5-tetrakisphosphate + H2O <=> 1D-myo-Inositol 1,3,4-trisphosphate + Orthophosphate (R03430, EC 3.1.3.56). Catalysed by inositol polyphosphate 5-phosphatase INPP5A: 5PtaseI (112053838); inositol polyphosphate 5-phosphatase INPP5J/K: 112043538.
(2) 1D-myo-Inositol 1,3,4-trisphosphate <=> D-myo-Inositol 3,4-bisphosphate. 1D-myo-Inositol 1,3,4-trisphosphate + H2O <=> D-myo-Inositol 3,4-bisphosphate + Orthophosphate (R03427, EC 3.1.3.57). Catalysed by inositol polyphosphate 1-phosphatase: Ipp (112052762).
(3) D-myo-Inositol 3,4-bisphosphate <=> 1D-myo-Inositol 3-phosphate. Reaction R04372. No gene is listed for this step.
(4) 1D-myo-Inositol 3-phosphate <=> myo-Inositol. 1D-myo-Inositol 3-phosphate + H2O <=> myo-Inositol + Orthophosphate (R01187, EC 3.1.3.25). Catalysed by myo-inositol-1(or 4)-monophosphatase: 112046565.

[Melatonin biosynthesis, animals, tryptophan => serotonin => melatonin (module M00037, partly present)]
(1) L-Tryptophan <=> 5-Hydroxy-L-tryptophan. Tetrahydrobiopterin + L-Tryptophan + Oxygen <=> 5-Hydroxy-L-tryptophan + Dihydrobiopterin + H2O (R01814, EC 1.14.16.4). Catalysed by tryptophan 5-monooxygenase: Trhn (112048662).
(2) 5-Hydroxy-L-tryptophan <=> Serotonin. 5-Hydroxy-L-tryptophan <=> Serotonin + CO2 (R02701, EC 4.1.1.28). Catalysed by aromatic-L-amino-acid/L-tryptophan decarboxylase: 112051114.
(3) Serotonin <=> N-Acetylserotonin. Acetyl-CoA + Serotonin <=> CoA + N-Acetylserotonin (R02911, EC 2.3.1.87). Catalysed by arylalkylamine N-acetyltransferase: 112046690.
(4) N-Acetylserotonin <=> Melatonin. Reaction R03130. No gene is listed for this step.

[Dermatan sulfate degradation (module M00076, partly present)]
(1) Dermatan sulfate <=> (GalNAc)2 (GlcA)1 (LIdoA)1 (S)3. Reaction R07820. No gene is listed for this step.
(2) (GalNAc)2 (GlcA)1 (LIdoA)1 (S)3 <=> (GalNAc)2 (GlcA)1 (LIdoA)1 (S)2. G13041 + H2O <=> G13042 + Sulfate (R07821, EC 3.1.6.13). Catalysed by iduronate 2-sulfatase: Ids.
(3) (GalNAc)2 (GlcA)1 (LIdoA)1 (S)2 <=> (GalNAc)2 (GlcA)1 (S)2. Reaction R07822. No gene is listed for this step.
(4) (GalNAc)2 (GlcA)1 (S)2 <=> (GalNAc)2 (GlcA)1 (S)1. G12336 + H2O <=> G13043 + Sulfate (R07823, EC 3.1.6.12). Catalysed by arylsulfatase B: 112052759, 112053488.
(5) (GalNAc)2 (GlcA)1 (S)1 <=> DWA-2. G13043 + H2O <=> DWA-2 + N-Acetylgalactosamine (R07824, EC 3.2.1.35). Catalysed by hyaluronoglucosaminidase: 112054776.

[Keratan sulfate degradation (module M00079, partly present)]
(1) Keratan sulfate <=> (Gal)2 (GlcNAc)2 (S)3. Reaction R07805. No gene is listed for this step.
(2) (Gal)2 (GlcNAc)2 (S)3 <=> (Gal)2 (GlcNAc)2 (S)2. Reaction R07806. No gene is listed for this step.
(3) (Gal)2 (GlcNAc)2 (S)2 <=> (Gal)1 (GlcNAc)2 (S)2. Reaction R07807. No gene is listed for this step.
(4) (Gal)1 (GlcNAc)2 (S)2 <=> (Gal)1 (GlcNAc)2 (S)1. G13073 + H2O <=> G13074 + Sulfate (R07808, EC 3.1.6.14). Catalysed by N-acetylglucosamine-6-sulfatase: 112052677.
(5) (Gal)1 (GlcNAc)2 (S)1 <=> (Gal)1 (GlcNAc)1 (S)1. G13074 + H2O <=> G01391 + N-Acetyl-D-glucosamine (R07809, EC 3.2.1.52). Catalysed by hexosaminidase: 112047080, Hexo1 (112049569), Hexo2 (112051731).
- Alternative to steps 4-5: (Gal)1 (GlcNAc)2 (S)2 <=> (Gal)1 (GlcNAc)1 (S)1. G13073 + H2O <=> G01391 + N-Acetyl-D-glucosamine 6-sulfate (R07810, EC 3.2.1.52). Catalysed by hexosaminidase: 112047080, Hexo1, Hexo2.

[Glycogen biosynthesis, glucose-1P => glycogen/starch (module M00854, partly present)]
(1) D-Glucose 1-phosphate <=> UDP-glucose. Reaction R00289 (UGP), as in step 3 of module M00549.
(2) UDP-glucose <=> Amylose. UDP-glucose + Amylose <=> UDP + Amylose (R00292, EC 2.4.1.11). Catalysed by glycogen synthase: GlyS (112050363).
(3) From the substrate of step 1: D-Glucose 1-phosphate <=> ADP-glucose. Reaction R00948. No gene is listed for this step.
(4) ADP-glucose <=> Amylose. Reaction R02421. No gene is listed for this step.
(5) Amylose <=> Starch (R02110, EC 2.4.1.18). Catalysed by 1,4-alpha-glucan branching enzyme: AGBE (112045348).

[Inositol phosphate metabolism, Ins(1,3,4)P3 => phytate (module M00132, partly present)]
(1) 1D-myo-Inositol 1,3,4-trisphosphate <=> 1D-myo-Inositol 1,3,4,6-tetrakisphosphate. ATP + 1D-myo-Inositol 1,3,4-trisphosphate <=> ADP + 1D-myo-Inositol 1,3,4,6-tetrakisphosphate (R03429, EC 2.7.1.159). Catalysed by inositol-1,3,4-trisphosphate 5/6-kinase / inositol-tetrakisphosphate 1-kinase: 112048167.
(2) 1D-myo-Inositol 1,3,4,6-tetrakisphosphate <=> 1D-myo-Inositol 1,3,4,5,6-pentakisphosphate. ATP + 1D-myo-Inositol 1,3,4,6-tetrakisphosphate <=> ADP + 1D-myo-Inositol 1,3,4,5,6-pentakisphosphate (R03478, EC 2.7.1.140). Catalysed by inositol-polyphosphate multikinase: Ipk2 (112044078).
(3) 1D-myo-Inositol 1,3,4,5,6-pentakisphosphate <=> Phytic acid. Reaction R05202. No gene is listed for this step.

[Glycosaminoglycan biosynthesis, chondroitin sulfate backbone (module M00058, partly present)]
(1) (Gal)2 (GlcA)1 (Xyl)1 (Ser)1 <=> (Gal)2 (GalNAc)1 (GlcA)1 (Xyl)1 (Ser)1. Reaction R05929. No gene is listed for this step.
(2) (Gal)2 (GalNAc)1 (GlcA)1 (Xyl)1 (Ser)1 <=> (Gal)2 (GalNAc)1 (GlcA)2 (Xyl)1 (Ser)1. UDP-D-glucuronate + G00158 <=> UDP + G00159 (R05931, EC 2.4.1.226). Catalysed by chondroitin sulfate synthase: Chsy (112051275).
(3) (Gal)2 (GalNAc)1 (GlcA)2 (Xyl)1 (Ser)1 <=> (Gal)2 (GalNAc)2 (GlcA)2 (Xyl)1 (Ser)1. UDP-N-acetyl-D-galactosamine + G00159 <=> UDP + G00160 (R05932, EC 2.4.1.175). Catalysed by chondroitin sulfate synthase: Chsy.

[Phosphatidylethanolamine (PE) biosynthesis, PA => PS => PE (module M00093, partly present)]
(1) Phosphatidate <=> CDP-diacylglycerol. CTP + Phosphatidate <=> Diphosphate + CDP-diacylglycerol (R01799, EC 2.7.7.41). Catalysed by phosphatidate cytidylyltransferase: Cds (112045090).
(2) CDP-diacylglycerol <=> Phosphatidylserine. Reaction R01800. No gene is listed for this step.
(3) Phosphatidylserine <=> Phosphatidylethanolamine. Phosphatidylserine <=> Phosphatidylethanolamine + CO2 (R02055, EC 4.1.1.65). Catalysed by phosphatidylserine decarboxylase: Pisd (112056652).
